Ubiquinone and other terpenoid-quinone biosynthesis in Lachnoclostridium sp. UBA6475
Subsystem of 1946696.0 (lanl/friendlyNets), a genome-scale metabolic model of Lachnoclostridium sp. UBA6475. It holds 11 reactions and 7 genes.
The model file names no subsystems; reactions are grouped by the subsystem or pathway that their identifiers have in BiGG, VMH, KEGG or MetaCyc, so a group may be only a fragment of its pathway.

1. L-Tyrosine:2-oxoglutarate aminotransferase, EC 2.6.1.1, 2.6.1.5, 2.6.1.57
   2-Oxoglutarate + L-Tyrosine ⇌ L-Glutamate + p-hydroxyphenylpyruvate  (cytosol)
   Genes: WP_065551409.1 or WP_065551408.1 or WP_065551408.1 or WP_065549559.1 or WP_166434706.1 or WP_065549788.1 or WP_065549265.1 or WP_065551408.1 or WP_065550539.1

2. chorismate pyruvate-lyase (4-hydroxybenzoate-forming), EC 4.1.3.40
   Chorismate → 4-Hydroxybenzoate + Pyruvate  (cytosol)

3. all-trans-octaprenyl-diphosphate:4-hydroxybenzoate 3-octaprenyltransferase, EC 2.5.1.-, 2.5.1.39
   4-Hydroxybenzoate + Farnesylfarnesylgeraniol → 3-Octaprenyl-4-hydroxybenzoate + PPi + H+  (cytosol)

4. Chorismate hydroxymutase, EC 5.4.4.2, 5.4.99.6
   Chorismate → Isochorismate  (cytosol)

5. 2-succinyl-5-enolpyruvyl-6-hydroxy-3-cyclohexene-1-carboxylate synthase, EC 2.2.1.9
   2-Oxoglutarate + H+ + Isochorismate → CO2 + 2-Succinyl-5-enolpyruvyl-6-hydroxy-3-cyclohexene-1-carboxylate  (cytosol)

6. 2-succinyl-6-hydroxy-2,4-cyclohexadiene-1-carboxylate synthase, EC 4.2.99.20
   2-Succinyl-5-enolpyruvyl-6-hydroxy-3-cyclohexene-1-carboxylate → SHCHC + Pyruvate  (cytosol)

7. (1R,6R)-6-hydroxy-2-succinylcyclohexa-2,4-diene-1-carboxylate hydrolyase (2-succinylbenzoate-forming), EC 4.2.1.113
   SHCHC → H2O + Succinylbenzoate  (cytosol)

8. O-Succinylbenzoate:CoA ligase (AMP-forming), EC 6.2.1.26
   Succinylbenzoate + ATP + CoA → PPi + AMP + H+ + Succinylbenzoyl-CoA  (cytosol)

9. rxn03396, EC 1.14.13.-
   2-Octaprenyl-6-methoxyphenol + NADPH + O2 → H2O + NADP + H+ + 2-Octaprenyl-6-methoxy-1,4-benzoquinone  (cytosol)

10. rxn03397_c0, EC 2.1.1.201
   2-Octaprenyl-6-methoxy-1,4-benzoquinone + S-Adenosyl-L-methionine → 2-Octaprenyl-3-methyl-6-methoxy-1,4-benzoquinone + S-Adenosyl-homocysteine + H+  (cytosol)

11. 2-Octaprenyl-3-methyl-6-methoxy-1,4-benzoquinone ,NADPH2:oxygen oxidoreductase, EC 1.14.13.-
   NADPH + O2 + H+ + 2-Octaprenyl-3-methyl-6-methoxy-1,4-benzoquinone → 2-Octaprenyl-3-methyl-5-hydroxy-6-methoxy-1,4-benzoquinone + H2O + NADP  (cytosol)